33959.508 (emmamglass/ProbioticsAndWomensHealth): Streptomycin biosynthesis
Organism: Lactobacillus johnsonii
4 reactions and 6 genes.
The model file names no subsystems; reactions are grouped by the subsystem or pathway that their identifiers have in BiGG, VMH, KEGG or MetaCyc, so a group may be only a fragment of its pathway.
The model names genes by KEGG entries, such as ljn:T285_05525. These are probably homologs, not this organism's own genes.

- dTDP-4-oxo-L-rhamnose + NADPH + H+ <=> dTDP-rhamnose + NADP in the cytosol. Dtdp-4-Dehydrorhamnose Reductase (EC 1.1.1.133), encoded by ljn:T285_05525.
- ATP + D-Glucose <=> ADP + H+ + D-glucose-6-phosphate in the cytosol. Hexokinase (EC 2.7.1.1, 2.7.1.2), encoded by rge:RGE_02550 or ljo:LJ_0195 or care:LT85_3322.
- dTDPglucose => dTDP-4-oxo-6-deoxy-D-glucose + H2O in the cytosol. Dtdp-Glucose 4,6-Dehydratase (EC 4.2.1.46), encoded by hma:rrnAC2178.
- Inositol 3-phosphate + H2O => Phosphate + L-Inositol in the cytosol. Myo-Inositol-1(Or 4)-Monophosphatase (EC 3.1.3.25), encoded by eat:EAT1b_2794.

Genes: ljn:T285_05525, rge:RGE_02550, ljo:LJ_0195, care:LT85_3322, hma:rrnAC2178, eat:EAT1b_2794